ubiquinol-8 biosynthesis (eukaryotic) in Prevotella sp. P5-50
Subsystem of 2024217.0 (lanl/friendlyNets), a genome-scale metabolic model of Prevotella sp. P5-50. It holds 3 reactions.
The model file names no subsystems; reactions are grouped by the subsystem or pathway that their identifiers have in BiGG, VMH, KEGG or MetaCyc, so a group may be only a fragment of its pathway.

reaction | equation | compartment | EC | gene rule | PMID
RXN-9277 | NADPH + O2 + H+ + 3-Octaprenyl-4-hydroxybenzoate -> 3,4-dihydroxy-5-all-trans-octaprenylbenzoate + H2O + NADP | cytosol | 1.14.13.- | - | -
3-octaprenyl-4,5-dihydroxybenzoate methyltransferase | S-Adenosyl-L-methionine + 3,4-dihydroxy-5-all-trans-octaprenylbenzoate -> S-Adenosyl-homocysteine + H+ + 3-(3,7,11,15,19,23-octamethyltetracosa-2,6,10,14,18,22-hexaenyl) -4-hydroxy-5-methoxy-benzoic acid | cytosol | 2.1.1.114 | - | -
RXN-9283 | 3-(3,7,11,15,19,23-octamethyltetracosa-2,6,10,14,18,22-hexaenyl) -4-hydroxy-5-methoxy-benzoic acid + H+ -> CO2 + 2-Octaprenyl-6-methoxyphenol | cytosol | 4.1.1.- | - | -